blankName (kaist-sbml/BtaSBML2964): Ubiquinone synthesis
Organism: Homo sapiens
10 reactions and 3 genes.

- 4-hydroxyphenylpyruvate + H+ + NADH -> NAD+ + 4-hydroxyphenyllactate in the mitochondria. 3- (4-Hydroxyphenyl-)Lactate Formation, no gene assigned. PMID 11583838, 12232327. MetaNetX MNXR94842.
- 4-hydroxyphenyllactate -> H2O + 4-coumarate in the mitochondria. 4-Hydroxycinnamate Formation, no gene assigned. PMID 11583838, 12232327. MetaNetX MNXR104661.
- ATP + CoA + 4-coumarate -> AMP + PPi + 4-coumaroyl-CoA in the mitochondria. P-Coumaroyl Coenzyme A Formation (EC 6.2.1.12), no gene assigned. PMID 11583838, 12232327. MetaNetX MNXR94998.
- CoA + H2O + NAD+ + 4-coumaroyl-CoA -> acetyl-CoA + H+ + NADH + 4-hydroxybenzoyl-CoA in the mitochondria. 4-Hydroxybenzoyl Coenzyme A Formation, no gene assigned. PMID 11583838, 12232327. MetaNetX MNXR95010.
- H2O + 4-hydroxybenzoyl-CoA -> 4-hydroxybenzoate + CoA + H+ in the mitochondria. 4-Hydroxybenzoate Formation, no gene assigned. PMID 11583838, 12232327. Rhea 11949, 11948; MetaNetX MNXR95011.
- 3-decaprenyl-4-hydroxybenzoate + H+ + NADH + O2 -> 3,4-dihydroxy-5-all-trans-decaprenylbenzoate + H2O + NAD+ in the mitochondria. Hydroxylation of 3-Decaprenyl-4-Hydroxybenzoate (NADH), no gene assigned. PMID 11051212. MetaNetX MNXR94864.
- 2-methoxy-6-(all-trans-decaprenyl)phenol + O2 -> H2O + 2-Decaprenyl-6-Methoxy-1,4-Benzoquinone in the mitochondria. Ubiquinone Biosynthesis Monooxgenase Coq6, encoded by COQ6. PMID 11051212, 1965190, 7380842. MetaNetX MNXR96852.
- SAM + 2-Decaprenyl-6-Methoxy-1,4-Benzoquinone -> H+ + SAH + 2-Decaprenyl-6-Methoxy-3-Methyl-1,4-Benzoquinone in the mitochondria. Ubiquinone Biosynthesis Methyltransferase Coq5, no gene assigned. PMID 10777520, 1965190, 7380842. MetaNetX MNXR96851.
- H+ + NADPH + O2 + 2-Decaprenyl-6-Methoxy-3-Methyl-1,4-Benzoquinone -> H2O + NADP+ + 2-Decaprenyl-5-Hydroxy-6-Methoxy-3-Methyl-1,4-Benzoquinone in the mitochondria. Ubiquinone Biosynthesis Coq7 (EC 3.1.1.1), encoded by COQ7. PMID 11051212, 1965190, 7380842. MetaNetX MNXR96853.
- SAM + 2-Decaprenyl-5-Hydroxy-6-Methoxy-3-Methyl-1,4-Benzoquinone -> H+ + SAH + ubiquinone in the mitochondria. Methyltransferase Coq3, encoded by COQ3. PMID 10777520, 11051212, 1965190, 7380842. MetaNetX MNXR96850.